One subsystem of AGORA2 Cutibacterium acnes HL013PA1, a genome-scale metabolic model of Cutibacterium acnes HL013PA1, version 2.01: 11 reactions and 10 genes.

- N-Acetyl-D-galactosaminyl-1,4-beta-N-acetylneuraminyl-2,3-alpha-D- galactosyl-1,4-beta-D-glucosylceramide + H2O ⇌ N-acetylneuraminate + GA2 in the cytosol. N-Acetyl-D-galactosaminyl-(N-acetylneuraminyl)-D-galactosyl-D-glucosylceramide Hydrolase, encoded by HMPREF9567_RS05425.
- beta-D-Galactosyl-1,4-beta-D-glucosylceramide + N-acetylneuraminate ⇌ alpha-N-acetylneuraminosyl-(2->3)-beta-D-galactosyl-(1->4)-beta-D-glucosylceramide(1-) + H2O in the cytosol. (N-Acetylneuraminyl)-D-galactosyl-D-glucosylceramide hydrolase, encoded by HMPREF9567_RS05425.
- beta-D-Galactosyl-1,4-beta-D-glucosylceramide + H2O ⇌ D-Galactose + D-glucosyl-N-acylsphingosine in the cytosol. beta-D-Galactosyl-1,4-beta-D-glucosylceramide galactohydrolase, encoded by WP_002525147.1 or HMPREF9567_RS00405 or WP_002525148.1 or HMPREF9567_RS01430 or HMPREF9567_RS01425.
- beta-D-Galactosyl-1,4-beta-D-glucosylceramide + H2O ⇌ beta D-Galactose + D-glucosyl-N-acylsphingosine in the cytosol. beta-D-Galactosyl-1,4-beta-D-glucosylceramide galactohydrolase, encoded by HMPREF9567_RS00405 or WP_002525147.1 or WP_002525148.1 or HMPREF9567_RS01430 or HMPREF9567_RS01425.
- ceramide 1-phosphate(2-) + H2O → N-acylsphingosine + phosphate in the cytosol. Phosphatidate Phosphatase (EC 3.1.3.4), encoded by WP_032500099.1.
- H2O + sphingosine 1-phosphate(1-) → phosphate + sphingosine(1+) in the cytosol. Phosphatidate Phosphatase (EC 3.1.3.4), encoded by WP_032500099.1.
- H2O + sphingomyelin betaine → choline phosphate(1-) + N-acylsphingosine + H+ in the cytosol. Sphingomyelin Phosphodiesterase (EC 3.1.4.12), encoded by HMPREF9567_RS00185 or HMPREF9567_RS00180.
- Phosphodimethylethanolamine + S-Adenosyl-L-methionine ⇌ S-Adenosyl-L-homocysteine + choline phosphate(1-) in the cytosol. S-Adenosyl-L-Methionine:Phosphodimethylethanolamine N-Methyltransferase (EC 2.1.1.103), encoded by WP_002515085.1.
- N-methylethanolaminium phosphate(1-) + S-Adenosyl-L-methionine ⇌ Phosphodimethylethanolamine + S-Adenosyl-L-homocysteine + 2 H+ in the cytosol. S-Adenosyl-L-Methionine:Methylethanolamine Phosphate N-Methyltransferase (EC 2.1.1.103), encoded by WP_002515085.1.
- N-acetylneuraminosyl-D-galactosyl-N-acetyl-D-galactosaminyl-(N-acetylneuraminosyl)-D-galactosyl-D-glucosylceramide dianion + H2O → N-acetylneuraminate + ganglioside GM1 in the cytosol. Sialidase, Cytosol (Neu2), encoded by HMPREF9567_RS05425.
- H2O + (2S,3R)-2-azaniumyl-3-hydroxyoctadecyl phosphate → phosphate + sphinganine(1+) in the cytosol. 3-Sn-Phosphatidate Phosphohydrolase Sphingolipid Metabolism (EC 3.1.3.4), encoded by WP_032500099.1.

Genes: HMPREF9567_RS05425, WP_002525147.1, HMPREF9567_RS00405, WP_002525148.1, HMPREF9567_RS01430, HMPREF9567_RS01425, WP_032500099.1, HMPREF9567_RS00185, HMPREF9567_RS00180, WP_002515085.1

Subsystem: Sphingolipid metabolism